A KEGG organism pathway
Organism: Candidiatus Paracoxiella cheracis (Prokaryotes > Bacteria > other Gammaproteobacteria > Paracoxiella)
Projected from a reference pathway through KEGG orthologs, so not all of it need apply to this organism.
Only part of this genome's gene assignments is listed here. (part 3 of 4)

## Reaction sequence 36 (genes listed for only part of it)
Step 1: Tetrahydrofolate <=> 5,10-Methylenetetrahydrofolate. 5,10-Methylenetetrahydrofolate + Glycine + H2O <=> Tetrahydrofolate + L-Serine (R00945, EC 2.1.2.1). Catalysed by glycine hydroxymethyltransferase: glyA (ACJMKR_08815).
Step 2: 5,10-Methylenetetrahydrofolate <=> 5,10-Methenyltetrahydrofolate. 5,10-Methylenetetrahydrofolate + NADP+ <=> 5,10-Methenyltetrahydrofolate + NADPH (R01220, EC 1.5.1.5). Catalysed by methylenetetrahydrofolate dehydrogenase (NADP+) / methenyltetrahydrofolate cyclohydrolase: folD (ACJMKR_01740).
Step 3: 5,10-Methenyltetrahydrofolate <=> 10-Formyltetrahydrofolate. 5,10-Methenyltetrahydrofolate + H2O <=> 10-Formyltetrahydrofolate + H+ (R01655, EC 3.5.4.9). Catalysed by methylenetetrahydrofolate dehydrogenase (NADP+) / methenyltetrahydrofolate cyclohydrolase: folD.
Step 4: 10-Formyltetrahydrofolate <=> Tetrahydrofolate. Reaction R00943.

## Reaction sequence 37 (genes listed for only part of it)
Step 1: 5-(2-Hydroxyethyl)-4-methylthiazole <=> 4-Methyl-5-(2-phosphooxyethyl)thiazole. Reaction R04448.
Step 2: New starting compound: 4-Amino-5-hydroxymethyl-2-methylpyrimidine <=> 4-Amino-2-methyl-5-(phosphooxymethyl)pyrimidine. ATP + 4-Amino-5-hydroxymethyl-2-methylpyrimidine <=> ADP + 4-Amino-2-methyl-5-(phosphooxymethyl)pyrimidine (R03471, EC 2.7.1.49). Catalysed by hydroxymethylpyrimidine kinase / phosphomethylpyrimidine kinase / thiamine-phosphate diphosphorylase: thiD (ACJMKR_09400).
Step 3: 4-Amino-2-methyl-5-(phosphooxymethyl)pyrimidine <=> 4-Amino-5-hydroxymethyl-2-methylpyrimidine diphosphate. ATP + 4-Amino-2-methyl-5-(phosphooxymethyl)pyrimidine <=> ADP + 4-Amino-5-hydroxymethyl-2-methylpyrimidine diphosphate (R04509, EC 2.7.4.7). Catalysed by hydroxymethylpyrimidine kinase / phosphomethylpyrimidine kinase / thiamine-phosphate diphosphorylase: thiD.
Step 4: 4-Amino-5-hydroxymethyl-2-methylpyrimidine diphosphate + 4-Methyl-5-(2-phosphooxyethyl)thiazole <=> Thiamin monophosphate. 4-Amino-5-hydroxymethyl-2-methylpyrimidine diphosphate + 4-Methyl-5-(2-phosphooxyethyl)thiazole <=> Diphosphate + Thiamin monophosphate (R03223, EC 2.5.1.3). Catalysed by hydroxymethylpyrimidine kinase / phosphomethylpyrimidine kinase / thiamine-phosphate diphosphorylase: thiD.

## Reaction sequence 38 (genes listed for only part of it)
Step 1: 3-Phospho-D-glycerate <=> 3-Phosphonooxypyruvate. 3-Phospho-D-glycerate + NAD+ <=> 3-Phosphonooxypyruvate + NADH + H+ (R01513, EC 1.1.1.95). Catalysed by D-3-phosphoglycerate dehydrogenase / 2-oxoglutarate reductase: ACJMKR_10425.
Step 2: 3-Phosphonooxypyruvate <=> O-Phospho-L-serine. O-Phospho-L-serine + 2-Oxoglutarate <=> 3-Phosphonooxypyruvate + L-Glutamate (R04173, EC 2.6.1.52). Catalysed by phosphoserine aminotransferase: serC.
Step 3: O-Phospho-L-serine <=> L-Serine. Reaction R00582.

## Reaction sequence 39 (genes listed for only part of it)
Step 1: L-Methionine <=> S-Adenosyl-L-methionine. Orthophosphate + Diphosphate + S-Adenosyl-L-methionine <=> ATP + L-Methionine + H2O (R00177, EC 2.5.1.6). Catalysed by S-adenosylmethionine synthetase: metK (ACJMKR_11560).
Step 2: S-Adenosyl-L-methionine <=> S-Adenosyl-L-homocysteine. Reaction R04858.
Step 3: S-Adenosyl-L-homocysteine <=> L-Homocysteine. S-Adenosyl-L-homocysteine + H2O <=> Adenosine + L-Homocysteine (R00192, EC 3.13.2.1). Catalysed by adenosylhomocysteinase: ahcY (ACJMKR_11565).
Step 4: L-Serine + L-Homocysteine <=> L-Cystathionine. Reaction R01290.

## Reaction sequence 40 (genes listed for only part of it)
Step 1: GMP <=> Guanosine. GMP + H2O <=> Guanosine + Orthophosphate (R01227, EC 3.1.3.5). Catalysed by 5'/3'-nucleotidase: surE.
Step 2: Guanosine <=> Guanine. Guanosine + Orthophosphate <=> Guanine + alpha-D-Ribose 1-phosphate (R02147, EC 2.4.2.1). Catalysed by purine-nucleoside/S-methyl-5'-thioadenosine phosphorylase / adenosine deaminase: pgeF.
Step 3: Guanine <=> Xanthine. Reaction R01676.
Step 4: Xanthine <=> Urate. Reaction R02103 or R02107.

## Further reactions
* trans-Hexadec-2-enoyl-CoA <=> (S)-3-Hydroxyhexadecanoyl-CoA. (S)-3-Hydroxyhexadecanoyl-CoA <=> trans-Hexadec-2-enoyl-CoA + H2O (R04738, EC 4.2.1.17). Catalysed by 3-hydroxyacyl-CoA dehydrogenase / enoyl-CoA hydratase / 3-hydroxybutyryl-CoA epimerase: ACJMKR_04445.
* (S)-3-Hydroxyhexadecanoyl-CoA <=> 3-Oxopalmitoyl-CoA. (S)-3-Hydroxyhexadecanoyl-CoA + NAD+ <=> 3-Oxopalmitoyl-CoA + NADH + H+ (R04737, EC 1.1.1.35). Catalysed by 3-hydroxyacyl-CoA dehydrogenase / enoyl-CoA hydratase / 3-hydroxybutyryl-CoA epimerase: ACJMKR_04445.
* trans-Tetradec-2-enoyl-CoA <=> (S)-3-Hydroxytetradecanoyl-CoA. (S)-3-Hydroxytetradecanoyl-CoA <=> trans-Tetradec-2-enoyl-CoA + H2O (R04740, EC 4.2.1.17). Catalysed by 3-hydroxyacyl-CoA dehydrogenase / enoyl-CoA hydratase / 3-hydroxybutyryl-CoA epimerase: ACJMKR_04445.
* (S)-3-Hydroxytetradecanoyl-CoA <=> 3-Oxotetradecanoyl-CoA. (S)-3-Hydroxytetradecanoyl-CoA + NAD+ <=> 3-Oxotetradecanoyl-CoA + NADH (R04739, EC 1.1.1.35). Catalysed by 3-hydroxyacyl-CoA dehydrogenase / enoyl-CoA hydratase / 3-hydroxybutyryl-CoA epimerase: ACJMKR_04445.
* 2-trans-Dodecenoyl-CoA <=> (S)-3-Hydroxydodecanoyl-CoA. (S)-3-Hydroxydodecanoyl-CoA <=> 2-trans-Dodecenoyl-CoA + H2O (R04170, EC 4.2.1.17). Catalysed by 3-hydroxyacyl-CoA dehydrogenase / enoyl-CoA hydratase / 3-hydroxybutyryl-CoA epimerase: ACJMKR_04445.
* (S)-3-Hydroxydodecanoyl-CoA <=> 3-Oxododecanoyl-CoA. (S)-3-Hydroxydodecanoyl-CoA + NAD+ <=> 3-Oxododecanoyl-CoA + NADH + H+ (R04741, EC 1.1.1.35). Catalysed by 3-hydroxyacyl-CoA dehydrogenase / enoyl-CoA hydratase / 3-hydroxybutyryl-CoA epimerase: ACJMKR_04445.
* trans-Dec-2-enoyl-CoA <=> (S)-Hydroxydecanoyl-CoA. (S)-Hydroxydecanoyl-CoA <=> trans-Dec-2-enoyl-CoA + H2O (R04744, EC 4.2.1.17). Catalysed by 3-hydroxyacyl-CoA dehydrogenase / enoyl-CoA hydratase / 3-hydroxybutyryl-CoA epimerase: ACJMKR_04445.
* trans-Oct-2-enoyl-CoA <=> (S)-3-Hydroxyoctanoyl-CoA. (S)-3-Hydroxyoctanoyl-CoA <=> trans-Oct-2-enoyl-CoA + H2O (R04746, EC 4.2.1.17). Catalysed by 3-hydroxyacyl-CoA dehydrogenase / enoyl-CoA hydratase / 3-hydroxybutyryl-CoA epimerase: ACJMKR_04445.
* (S)-3-Hydroxyoctanoyl-CoA <=> 3-Oxooctanoyl-CoA. (S)-3-Hydroxyoctanoyl-CoA + NAD+ <=> 3-Oxooctanoyl-CoA + NADH + H+ (R04745, EC 1.1.1.35). Catalysed by 3-hydroxyacyl-CoA dehydrogenase / enoyl-CoA hydratase / 3-hydroxybutyryl-CoA epimerase: ACJMKR_04445.
* trans-Hex-2-enoyl-CoA <=> (S)-Hydroxyhexanoyl-CoA. (S)-Hydroxyhexanoyl-CoA <=> trans-Hex-2-enoyl-CoA + H2O (R04749, EC 4.2.1.17). Catalysed by 3-hydroxyacyl-CoA dehydrogenase / enoyl-CoA hydratase / 3-hydroxybutyryl-CoA epimerase: ACJMKR_04445.
* (S)-Hydroxyhexanoyl-CoA <=> 3-Oxohexanoyl-CoA. (S)-Hydroxyhexanoyl-CoA + NAD+ <=> 3-Oxohexanoyl-CoA + NADH + H+ (R04748, EC 1.1.1.35). Catalysed by 3-hydroxyacyl-CoA dehydrogenase / enoyl-CoA hydratase / 3-hydroxybutyryl-CoA epimerase: ACJMKR_04445.
* Crotonoyl-CoA <=> (S)-3-Hydroxybutanoyl-CoA. (S)-3-Hydroxybutanoyl-CoA <=> Crotonoyl-CoA + H2O (R03026, EC 4.2.1.17). Catalysed by 3-hydroxyacyl-CoA dehydrogenase / enoyl-CoA hydratase / 3-hydroxybutyryl-CoA epimerase: ACJMKR_04445.
* (S)-3-Hydroxybutanoyl-CoA <=> Acetoacetyl-CoA. (S)-3-Hydroxybutanoyl-CoA + NAD+ <=> Acetoacetyl-CoA + NADH + H+ (R01975, EC 1.1.1.35). Catalysed by 3-hydroxyacyl-CoA dehydrogenase / enoyl-CoA hydratase / 3-hydroxybutyryl-CoA epimerase: ACJMKR_04445.
* Acetyl-CoA <=> Malonyl-CoA. ATP + Acetyl-CoA + HCO3- <=> ADP + Orthophosphate + Malonyl-CoA (R00742, EC 6.4.1.2). Catalysed by acetyl-CoA carboxylase, biotin carboxylase subunit: accC (ACJMKR_10485); acetyl-CoA carboxylase carboxyl transferase subunit beta: accD (ACJMKR_03725); acetyl-CoA carboxylase biotin carboxyl carrier protein: accB (ACJMKR_10490).
* 3-Hydroxypropionyl-CoA <=> Propenoyl-CoA. 3-Hydroxypropionyl-CoA <=> Propenoyl-CoA + H2O (R03045, EC 4.2.1.17). Catalysed by 3-hydroxyacyl-CoA dehydrogenase / enoyl-CoA hydratase / 3-hydroxybutyryl-CoA epimerase: ACJMKR_04445.
* 5'-Methylthioadenosine <=> S-Methyl-5-thio-D-ribose 1-phosphate. 5'-Methylthioadenosine + Orthophosphate <=> Adenine + S-Methyl-5-thio-D-ribose 1-phosphate (R01402, EC 2.4.2.28). Catalysed by purine-nucleoside/S-methyl-5'-thioadenosine phosphorylase / adenosine deaminase: pgeF.
* (R)-Mevalonate <=> (R)-5-Phosphomevalonate. ATP + (R)-Mevalonate <=> ADP + (R)-5-Phosphomevalonate (R02245, EC 2.7.1.36). Catalysed by mevalonate kinase: mvk (ACJMKR_08640), mvk (ACJMKR_08645).
* Isopentenyl diphosphate <=> Dimethylallyl diphosphate (R01123, EC 5.3.3.2). Catalysed by isopentenyl-diphosphate Delta-isomerase: idi (ACJMKR_08655).
* 5-Oxopentanoate <=> Glutarate. 5-Oxopentanoate + NAD+ + H2O <=> Glutarate + NADH + H+ (R02401, EC 1.2.1.20). Catalysed by succinate-semialdehyde dehydrogenase / glutarate-semialdehyde dehydrogenase: ACJMKR_06430.
* N-(5'-Phospho-D-1'-ribulosylformimino)-5-amino-1-(5''-phospho-D-ribosyl)-4-imidazolecarboxamide <=> D-erythro-1-(Imidazol-4-yl)glycerol 3-phosphate. N-(5'-Phospho-D-1'-ribulosylformimino)-5-amino-1-(5''-phospho-D-ribosyl)-4-imidazolecarboxamide + L-Glutamine <=> D-erythro-1-(Imidazol-4-yl)glycerol 3-phosphate + 1-(5'-Phosphoribosyl)-5-amino-4-imidazolecarboxamide + L-Glutamate (R04558, EC 4.3.2.10). Catalysed by imidazole glycerol-phosphate synthase subunit HisF: hisF (ACJMKR_01080); imidazole glycerol-phosphate synthase subunit HisH: hisH (ACJMKR_01085).
* alpha-D-Glucose 6-phosphate <=> beta-D-Glucose 6-phosphate (R02739, EC 5.3.1.9). Catalysed by glucose-6-phosphate isomerase: pgi.
* 2,5-Diamino-6-(5-phospho-D-ribosylamino)pyrimidin-4(3H)-one <=> 5-Amino-6-(5'-phosphoribosylamino)uracil. 2,5-Diamino-6-(5-phospho-D-ribosylamino)pyrimidin-4(3H)-one + H2O <=> 5-Amino-6-(5'-phosphoribosylamino)uracil + Ammonia (R03459, EC 3.5.4.26). Catalysed by diaminohydroxyphosphoribosylaminopyrimidine deaminase / 5-amino-6-(5-phosphoribosylamino)uracil reductase: ribD (ACJMKR_03070).
* 5-Amino-6-(5'-phosphoribosylamino)uracil <=> 5-Amino-6-(5'-phospho-D-ribitylamino)uracil. 5-Amino-6-(5'-phospho-D-ribitylamino)uracil + NADP+ <=> 5-Amino-6-(5'-phosphoribosylamino)uracil + NADPH + H+ (R03458, EC 1.1.1.193). Catalysed by diaminohydroxyphosphoribosylaminopyrimidine deaminase / 5-amino-6-(5-phosphoribosylamino)uracil reductase: ribD.
* D-Ribulose 5-phosphate <=> L-3,4-Dihydroxybutan-2-one 4-phosphate. D-Ribulose 5-phosphate <=> L-3,4-Dihydroxybutan-2-one 4-phosphate + Formate (R07281, EC 4.1.99.12). Catalysed by 3,4-dihydroxy 2-butanone 4-phosphate synthase / GTP cyclohydrolase II: ACJMKR_03080.
* 5-Amino-6-(1-D-ribitylamino)uracil + L-3,4-Dihydroxybutan-2-one 4-phosphate <=> 6,7-Dimethyl-8-(D-ribityl)lumazine. 5-Amino-6-(1-D-ribitylamino)uracil + L-3,4-Dihydroxybutan-2-one 4-phosphate <=> 6,7-Dimethyl-8-(D-ribityl)lumazine + 2 H2O + Orthophosphate (R04457, EC 2.5.1.78). Catalysed by 6,7-dimethyl-8-ribityllumazine synthase: ribH (ACJMKR_03085).
* Aminoimidazole ribotide <=> 4-Amino-2-methyl-5-(phosphooxymethyl)pyrimidine. Aminoimidazole ribotide + S-Adenosyl-L-methionine <=> 4-Amino-2-methyl-5-(phosphooxymethyl)pyrimidine + 5'-Deoxyadenosine + L-Methionine + Formate + CO (R03472, EC 4.1.99.17). Catalysed by phosphomethylpyrimidine synthase: thiC (ACJMKR_09380).
* 4-Amino-5-hydroxymethyl-2-methylpyrimidine diphosphate + 2-(2-Carboxy-4-methylthiazol-5-yl)ethyl phosphate <=> Thiamin monophosphate. 4-Amino-5-hydroxymethyl-2-methylpyrimidine diphosphate + 2-(2-Carboxy-4-methylthiazol-5-yl)ethyl phosphate <=> Thiamin monophosphate + Diphosphate + CO2 (R10712, EC 2.5.1.3). Catalysed by hydroxymethylpyrimidine kinase / phosphomethylpyrimidine kinase / thiamine-phosphate diphosphorylase: thiD.
* Demethylmenaquinol <=> Menaquinol. Demethylmenaquinol + S-Adenosyl-L-methionine <=> Menaquinol + S-Adenosyl-L-homocysteine (R09736, EC 2.1.1.163). Catalysed by demethylmenaquinone methyltransferase / 2-methoxy-6-polyprenyl-1,4-benzoquinol methylase: ubiE.
* L-Homocysteine <=> L-Methionine. 5-Methyltetrahydropteroyltri-L-glutamate + L-Homocysteine <=> Tetrahydropteroyltri-L-glutamate + L-Methionine (R04405, EC 2.1.1.14). Catalysed by 5-methyltetrahydropteroyltriglutamate--homocysteine methyltransferase: metE (ACJMKR_11575).
* 5-Carboxy-2-pentenoyl-CoA <=> (3S)-3-Hydroxyadipyl-CoA. 5-Carboxy-2-pentenoyl-CoA + H2O <=> (3S)-3-Hydroxyadipyl-CoA (R06942, EC 4.2.1.17). Catalysed by 3-hydroxyacyl-CoA dehydrogenase / enoyl-CoA hydratase / 3-hydroxybutyryl-CoA epimerase: ACJMKR_04445.
* (3S)-3-Hydroxyadipyl-CoA <=> 3-Oxoadipyl-CoA. (3S)-3-Hydroxyadipyl-CoA + NAD+ <=> 3-Oxoadipyl-CoA + NADH + H+ (R06941, EC 1.1.1.35). Catalysed by 3-hydroxyacyl-CoA dehydrogenase / enoyl-CoA hydratase / 3-hydroxybutyryl-CoA epimerase: ACJMKR_04445.
* Coproporphyrin III <=> Fe-coproporphyrin III. Fe-coproporphyrin III + 2 H+ <=> Coproporphyrin III + Fe2+ (R11329, EC 4.99.1.9). Catalysed by protoporphyrin/coproporphyrin ferrochelatase: hemH.
* Glycine <=> Iminoglycine. Glycine + Oxygen <=> Iminoglycine + Hydrogen peroxide (R07463, EC 1.4.3.19). Catalysed by glycine oxidase: thiO (ACJMKR_09385).
* Oxaloacetate + Propanoyl-CoA <=> 2-Methylcitrate. 2-Methylcitrate + CoA <=> Propanoyl-CoA + Oxaloacetate + H2O (R00931, EC 2.3.3.5). Catalysed by 2-methylcitrate synthase: prpC.
* (Z)-But-2-ene-1,2,3-tricarboxylate <=> (2S,3R)-3-Hydroxybutane-1,2,3-tricarboxylate. (2S,3R)-3-Hydroxybutane-1,2,3-tricarboxylate <=> (Z)-But-2-ene-1,2,3-tricarboxylate + H2O (R04425, EC 4.2.1.99). Catalysed by aconitate hydratase A / 2-methylisocitrate dehydratase: acnA.
* 4-Methyl-2-oxopentanoate + Thiamin diphosphate <=> 3-Methyl-1-hydroxybutyl-ThPP + CO2 (R07601, EC 1.2.4.4). Catalysed by 2-oxoisovalerate dehydrogenase E1 component subunit alpha: pdhA (ACJMKR_03040).
* 3-Methyl-1-hydroxybutyl-ThPP + Enzyme N6-(lipoyl)lysine <=> [Dihydrolipoyllysine-residue (2-methylpropanoyl)transferase] S-(3-methylbutanoyl)dihydrolipoyllysine + Thiamin diphosphate (R07602, EC 1.2.4.4). Catalysed by 2-oxoisovalerate dehydrogenase E1 component subunit alpha: pdhA.
* 3-Methylcrotonyl-CoA <=> 3-Methylglutaconyl-CoA. ATP + 3-Methylcrotonyl-CoA + HCO3- <=> ADP + Orthophosphate + 3-Methylglutaconyl-CoA (R04138, EC 6.4.1.4). Catalysed by 3-methylcrotonyl-CoA carboxylase alpha subunit: ACJMKR_06110.
* 3-Methylglutaconyl-CoA <=> (S)-3-Hydroxy-3-methylglutaryl-CoA. (S)-3-Hydroxy-3-methylglutaryl-CoA <=> 3-Methylglutaconyl-CoA + H2O (R02085, EC 4.2.1.18). Catalysed by methylglutaconyl-CoA hydratase: ACJMKR_06105.
* Oxaloacetate <=> L-Aspartate. L-Aspartate + 2-Oxoglutarate <=> Oxaloacetate + L-Glutamate (R00355, EC 2.6.1.1). Catalysed by aspartate aminotransferase: ACJMKR_04055.
* Anthraniloyl-CoA <=> 2-Methylquinolin-4-ol. Anthraniloyl-CoA + 2 Malonyl-CoA <=> 2-Methylquinolin-4-ol + 3 CO2 + 3 CoA (R12049, EC 2.3.1.-). Catalysed by acyl carrier protein: acpP (ACJMKR_05890).
* Indoleglycerol phosphate <=> Indole. Indoleglycerol phosphate <=> Indole + D-Glyceraldehyde 3-phosphate (R02340, EC 4.2.1.20). Catalysed by tryptophan synthase alpha chain: trpA (ACJMKR_04635).
* D-Glucose 1-phosphate <=> UDP-glucose. UTP + D-Glucose 1-phosphate <=> Diphosphate + UDP-glucose (R00289, EC 2.7.7.9). Catalysed by UTP--glucose-1-phosphate uridylyltransferase: galU (ACJMKR_07460).
* 5,10-Methylenetetrahydrofolate <=> 5-Methyltetrahydrofolate. 5-Methyltetrahydrofolate + NAD+ <=> 5,10-Methylenetetrahydrofolate + NADH + H+ (R07168, EC 1.5.1.54). Catalysed by methylenetetrahydrofolate reductase (NADH): metF (ACJMKR_11570).
* (R)-5-Diphosphomevalonate <=> Isopentenyl diphosphate. ATP + (R)-5-Diphosphomevalonate <=> ADP + Orthophosphate + Isopentenyl diphosphate + CO2 (R01121, EC 4.1.1.33). Catalysed by diphosphomevalonate decarboxylase: mvaD (ACJMKR_08650).
* 2-Dehydro-3-deoxy-6-phospho-D-gluconate <=> D-Glyceraldehyde 3-phosphate + Pyruvate (R05605, EC 4.1.2.14). Catalysed by 2-dehydro-3-deoxyphosphogluconate aldolase / (4S)-4-hydroxy-2-oxoglutarate aldolase: eda (ACJMKR_03405).
* UDP-N-acetyl-alpha-D-glucosamine <=> UDP-2-acetamido-2,6-dideoxy-beta-L-arabino-hexos-4-ulose. UDP-N-acetyl-alpha-D-glucosamine <=> UDP-2-acetamido-2,6-dideoxy-beta-L-arabino-hexos-4-ulose + H2O (R09697, EC 4.2.1.115). Catalysed by UDP-N-acetylglucosamine 4,6-dehydratase: pseB (ACJMKR_10325).
* L-Glutamine <=> Carbamoyl phosphate. 2 ATP + L-Glutamine + HCO3- + H2O <=> 2 ADP + Orthophosphate + L-Glutamate + Carbamoyl phosphate (R00575, EC 6.3.5.5). Catalysed by carbamoyl-phosphate synthase large subunit: carB (ACJMKR_03350); carbamoyl-phosphate synthase small subunit: carA (ACJMKR_03345).
* N-Carbamoyl-L-aspartate <=> (S)-Dihydroorotate. (S)-Dihydroorotate + H2O <=> N-Carbamoyl-L-aspartate (R01993, EC 3.5.2.3). Catalysed by dihydroorotase: pyrC (ACJMKR_10915).
* Orotate + 5-Phospho-alpha-D-ribose 1-diphosphate <=> Orotidine 5'-phosphate. Orotidine 5'-phosphate + Diphosphate <=> Orotate + 5-Phospho-alpha-D-ribose 1-diphosphate (R01870, EC 2.4.2.10). Catalysed by orotate phosphoribosyltransferase: pyrE (ACJMKR_01635).
* Orotidine 5'-phosphate <=> UMP. Orotidine 5'-phosphate <=> UMP + CO2 (R00965, EC 4.1.1.23). Catalysed by orotidine-5'-phosphate decarboxylase: pyrF (ACJMKR_04150).
* Carbamoyl phosphate <=> L-Citrulline. Carbamoyl phosphate + L-Ornithine <=> Orthophosphate + L-Citrulline (R01398, EC 2.1.3.3). Catalysed by ornithine carbamoyltransferase: argF (ACJMKR_07790).
* Chorismate <=> Anthranilate. Chorismate + Ammonia <=> Anthranilate + Pyruvate + H2O (R00985, EC 4.1.3.27). Catalysed by anthranilate synthase component I: ACJMKR_04675; anthranilate synthase component II: ACJMKR_04665.
* Chorismate <=> Anthranilate. Chorismate + L-Glutamine <=> Anthranilate + Pyruvate + L-Glutamate (R00986, EC 4.1.3.27). Catalysed by anthranilate synthase component I: ACJMKR_04675; anthranilate synthase component II: ACJMKR_04665.
* Indoleglycerol phosphate <=> L-Tryptophan. L-Serine + Indoleglycerol phosphate <=> L-Tryptophan + D-Glyceraldehyde 3-phosphate + H2O (R02722, EC 4.2.1.20). Catalysed by tryptophan synthase alpha chain: trpA.
* D-Mannonate <=> 2-Dehydro-3-deoxy-D-gluconate. D-Mannonate <=> 2-Dehydro-3-deoxy-D-gluconate + H2O (R05606, EC 4.2.1.8). Catalysed by mannonate dehydratase: manD (ACJMKR_03420).
* L-Tyrosine <=> 3-(4-Hydroxyphenyl)pyruvate. L-Tyrosine + 2-Oxoglutarate <=> 3-(4-Hydroxyphenyl)pyruvate + L-Glutamate (R00734, EC 2.6.1.1). Catalysed by aspartate aminotransferase: ACJMKR_04055.
* 3-Oxopropanoate <=> Acetyl-CoA. 3-Oxopropanoate + CoA + NAD+ <=> Acetyl-CoA + CO2 + NADH + H+ (R00705, EC 1.2.1.18, 1.2.1.27). Catalysed by malonate-semialdehyde dehydrogenase (acetylating) / methylmalonate-semialdehyde dehydrogenase: mmsA (ACJMKR_05620).
* 3-Oxopropanoate <=> Acetyl-CoA. 3-Oxopropanoate + CoA + NADP+ <=> Acetyl-CoA + CO2 + NADPH + H+ (R00706, EC 1.2.1.18). Catalysed by malonate-semialdehyde dehydrogenase (acetylating) / methylmalonate-semialdehyde dehydrogenase: mmsA.
* 8-Amino-7-(carboxyamino)nonanoate <=> Dethiobiotin. 8-Amino-7-(carboxyamino)nonanoate + ATP <=> Dethiobiotin + ADP + Orthophosphate (R12934, EC 6.3.3.3). Catalysed by dethiobiotin synthetase: bioD.
* D-glycero-alpha-D-manno-Heptose 1,7-bisphosphate <=> D-glycero-alpha-D-manno-Heptose 1-phosphate. D-glycero-alpha-D-manno-Heptose 1,7-bisphosphate + H2O <=> D-glycero-alpha-D-manno-Heptose 1-phosphate + Orthophosphate (R09771, EC 3.1.3.83). Catalysed by D-glycero-D-manno-heptose 1,7-bisphosphate phosphatase: gmhB.
* N-Acetylmuramic acid 6-phosphate <=> N-Acetylmuramate. N-Acetylmuramic acid 6-phosphate + H2O <=> N-Acetylmuramate + Orthophosphate (R11785, EC 3.1.3.105). Catalysed by N-acetyl-D-muramate 6-phosphate phosphatase: gph (ACJMKR_01975).
* Phenylpyruvate <=> L-Phenylalanine. L-Phenylalanine + 2-Oxoglutarate <=> Phenylpyruvate + L-Glutamate (R00694, EC 2.6.1.1). Catalysed by aspartate aminotransferase: ACJMKR_04055.
* Succinate semialdehyde <=> Succinate. Succinate semialdehyde + NAD+ + H2O <=> Succinate + NADH + H+ (R00713, EC 1.2.1.16). Catalysed by succinate-semialdehyde dehydrogenase / glutarate-semialdehyde dehydrogenase: ACJMKR_06430.
* Succinate semialdehyde <=> Succinate. Succinate semialdehyde + NADP+ + H2O <=> Succinate + NADPH + H+ (R00714, EC 1.2.1.16, 1.2.1.79). Catalysed by succinate-semialdehyde dehydrogenase / glutarate-semialdehyde dehydrogenase: ACJMKR_06430.
* Ubiquinone + NADH + H+ => Ubiquinol + NAD+. Ubiquinone + NADH + H+ + 4 H+ <=> Ubiquinol + NAD+ + 4 H+ (R11945, EC 7.1.1.2). Catalysed by NADH-quinone oxidoreductase subunit A: ndhC (ACJMKR_08960); NADH-quinone oxidoreductase subunit E: nuoE (ACJMKR_08940); NADH-quinone oxidoreductase subunit F: nuoF (ACJMKR_08935); NADH-quinone oxidoreductase subunit G: nuoG (ACJMKR_08930); NADH-quinone oxidoreductase subunit H: nuoH (ACJMKR_08925); NADH-quinone oxidoreductase subunit I: nuoI (ACJMKR_08920); NADH-quinone oxidoreductase subunit K: nuoK (ACJMKR_08910); NADH-quinone oxidoreductase subunit L: nuoL (ACJMKR_08905); NADH-quinone oxidoreductase subunit M: ACJMKR_08900; NADH-quinone oxidoreductase subunit N: nuoN (ACJMKR_08895).
* 2-Oxoadipate <=> Glutaryl-CoA. 2-Oxoadipate + CoA + NAD+ <=> Glutaryl-CoA + CO2 + NADH + H+ (R01933, EC 1.2.1.-). Catalysed by dihydrolipoyl dehydrogenase: lpdA; 2-oxoglutarate dehydrogenase E2 component (dihydrolipoamide succinyltransferase): odhB.
* Malonyl-[acyl-carrier protein] + Hexadecanoyl-[acp] <=> 3-Oxostearoyl-[acp]. Hexadecanoyl-[acp] + Malonyl-[acyl-carrier protein] <=> 3-Oxostearoyl-[acp] + Acyl-carrier protein + CO2 (R07762, EC 2.3.1.179). Catalysed by 3-oxoacyl-[acyl-carrier-protein] synthase II: fabF.
* 3-Oxostearoyl-[acp] <=> (3R)-3-Hydroxyoctadecanoyl-[acyl-carrier protein]. 3-Oxostearoyl-[acp] + NADPH + H+ <=> (3R)-3-Hydroxyoctadecanoyl-[acyl-carrier protein] + NADP+ (R07763, EC 1.1.1.100). Catalysed by 3-oxoacyl-[acyl-carrier protein] reductase: fabG.
* (3R)-3-Hydroxyoctadecanoyl-[acyl-carrier protein] <=> (2E)-Octadecenoyl-[acp]. (3R)-3-Hydroxyoctadecanoyl-[acyl-carrier protein] <=> (2E)-Octadecenoyl-[acp] + H2O (R07764, EC 2.3.1.-, 4.2.1.-). Catalysed by 3-hydroxyacyl-[acyl-carrier-protein] dehydratase: fabZ.
* Acetoacetyl-CoA <=> Acetoacetate. ATP + Acetoacetate + CoA <=> AMP + Diphosphate + Acetoacetyl-CoA (R01357, EC 6.2.1.16). Catalysed by acetoacetyl-CoA synthetase: ACJMKR_02890.
* (S)-3-Hydroxybutanoyl-CoA <=> (R)-3-Hydroxybutanoyl-CoA (R03276, EC 5.1.2.3). Catalysed by 3-hydroxyacyl-CoA dehydrogenase / enoyl-CoA hydratase / 3-hydroxybutyryl-CoA epimerase: ACJMKR_04445.
* Crotonoyl-CoA <=> Butanoyl-CoA. Butanoyl-CoA + NAD+ <=> Crotonoyl-CoA + NADH + H+ (R01171, EC 1.3.1.44). Catalysed by enoyl-[acyl-carrier protein] reductase / trans-2-enoyl-CoA reductase (NAD+): fabV.
* L-Glutamate <=> L-Glutamine. L-Glutamine + H2O <=> L-Glutamate + Ammonia (R00256, EC 6.3.5.5). Catalysed by carbamoyl-phosphate synthase large subunit: carB; carbamoyl-phosphate synthase small subunit: carA.
* L-Glutamate <=> D-Glutamate (R00260, EC 5.1.1.3). Catalysed by glutamate racemase: murI (ACJMKR_08135).
* L-Glutamate <=> (S)-1-Pyrroline-5-carboxylate. (S)-1-Pyrroline-5-carboxylate + NAD+ + 2 H2O <=> L-Glutamate + NADH + H+ (R00707, EC 1.2.1.88). Catalysed by RHH-type transcriptional regulator, proline utilization regulon repressor / proline dehydrogenase / delta 1-pyrroline-5-carboxylate dehydrogenase: putA.
* 2-Oxoglutarate <=> L-Glutamate. L-Glutamate + NAD+ + H2O <=> 2-Oxoglutarate + Ammonia + NADH + H+ (R00243, EC 1.4.1.2). Catalysed by glutamate dehydrogenase: ACJMKR_05225.
* (4R)-4-Hydroxy-2-oxoglutarate <=> L-erythro-4-Hydroxyglutamate. L-erythro-4-Hydroxyglutamate + 2-Oxoglutarate <=> (4R)-4-Hydroxy-2-oxoglutarate + L-Glutamate (R05052, EC 2.6.1.1). Catalysed by aspartate aminotransferase: ACJMKR_04055.
* L-erythro-4-Hydroxyglutamate <=> L-1-Pyrroline-3-hydroxy-5-carboxylate. L-1-Pyrroline-3-hydroxy-5-carboxylate + NAD+ + 2 H2O <=> L-erythro-4-Hydroxyglutamate + NADH + H+ (R04444, EC 1.2.1.88). Catalysed by RHH-type transcriptional regulator, proline utilization regulon repressor / proline dehydrogenase / delta 1-pyrroline-5-carboxylate dehydrogenase: putA.
* L-erythro-4-Hydroxyglutamate <=> L-1-Pyrroline-3-hydroxy-5-carboxylate. L-1-Pyrroline-3-hydroxy-5-carboxylate + NADP+ + 2 H2O <=> L-erythro-4-Hydroxyglutamate + NADPH + H+ (R04445, EC 1.2.1.88). Catalysed by RHH-type transcriptional regulator, proline utilization regulon repressor / proline dehydrogenase / delta 1-pyrroline-5-carboxylate dehydrogenase: putA.
* L-erythro-4-Hydroxyglutamate <=> L-4-Hydroxyglutamate semialdehyde. L-erythro-4-Hydroxyglutamate + NADH + H+ <=> L-4-Hydroxyglutamate semialdehyde + NAD+ + H2O (R05051, EC 1.2.1.88). Catalysed by RHH-type transcriptional regulator, proline utilization regulon repressor / proline dehydrogenase / delta 1-pyrroline-5-carboxylate dehydrogenase: putA.
* L-Threonine <=> L-2-Amino-3-oxobutanoic acid. L-Threonine + NAD+ <=> L-2-Amino-3-oxobutanoic acid + NADH + H+ (R01465, EC 1.1.1.103). Catalysed by threonine 3-dehydrogenase: tdh (ACJMKR_10835).
* Pyruvate <=> Acetyl-CoA. Pyruvate + CoA + NAD+ <=> Acetyl-CoA + CO2 + NADH + H+ (R00209, EC 1.2.1.104). Catalysed by pyruvate dehydrogenase E1 component: aceE (ACJMKR_09180); dihydrolipoyl dehydrogenase: lpdA; pyruvate dehydrogenase E2 component (dihydrolipoyllysine-residue acetyltransferase): aceF (ACJMKR_09175).
* L-Cysteate <=> 3-Sulfopyruvate. L-Cysteate + 2-Oxoglutarate <=> 3-Sulfopyruvate + L-Glutamate (R02433, EC 2.6.1.1). Catalysed by aspartate aminotransferase: ACJMKR_04055.
* 3-Sulfinylpyruvate <=> 3-Sulfino-L-alanine. 3-Sulfino-L-alanine + 2-Oxoglutarate <=> 3-Sulfinylpyruvate + L-Glutamate (R02619, EC 2.6.1.1). Catalysed by aspartate aminotransferase: ACJMKR_04055.
* Mercaptopyruvate <=> L-Cysteine. L-Cysteine + 2-Oxoglutarate <=> Mercaptopyruvate + Glutamate (R00896, EC 2.6.1.1). Catalysed by aspartate aminotransferase: ACJMKR_04055.
* Phosphoenolpyruvate <=> Pyruvate. Nucleoside triphosphate + Pyruvate <=> NDP + Phosphoenolpyruvate (R02320, EC 2.7.1.40). Catalysed by pyruvate kinase: pyk.
* Oxaloacetate <=> L-Aspartate. L-Aspartate + H2O + Oxygen <=> Oxaloacetate + Ammonia + Hydrogen peroxide (R00357, EC 1.4.3.16). Catalysed by L-aspartate oxidase: nadB.
* 2-Oxoglutarate <=> Succinyl-CoA. 2-Oxoglutarate + CoA + NAD+ <=> Succinyl-CoA + CO2 + NADH + H+ (R08549, EC 1.2.1.105). Catalysed by 2-oxoglutarate dehydrogenase E1 component: ACJMKR_08740; dihydrolipoyl dehydrogenase: lpdA; 2-oxoglutarate dehydrogenase E2 component (dihydrolipoamide succinyltransferase): odhB.
* 2-Methylprop-2-enoyl-CoA <=> (S)-3-Hydroxyisobutyryl-CoA. 2-Methylprop-2-enoyl-CoA + H2O <=> (S)-3-Hydroxyisobutyryl-CoA (R04224, EC 4.2.1.17). Catalysed by 3-hydroxyacyl-CoA dehydrogenase / enoyl-CoA hydratase / 3-hydroxybutyryl-CoA epimerase: ACJMKR_04445.
* (S)-Methylmalonate semialdehyde <=> Propanoyl-CoA. (S)-Methylmalonate semialdehyde + CoA + NAD+ <=> Propanoyl-CoA + CO2 + NADH + H+ (R00935, EC 1.2.1.27). Catalysed by malonate-semialdehyde dehydrogenase (acetylating) / methylmalonate-semialdehyde dehydrogenase: mmsA.
* Itaconate <=> Itaconyl-CoA. ATP + Itaconate + CoA <=> ADP + Orthophosphate + Itaconyl-CoA (R02404, EC 6.2.1.5). Catalysed by succinyl-CoA synthetase alpha subunit: sucD; succinyl-CoA synthetase beta subunit: sucC.
* Glycerone phosphate <=> Methylglyoxal. Glycerone phosphate <=> Methylglyoxal + Orthophosphate (R01016, EC 4.2.3.3). Catalysed by methylglyoxal synthase: ACJMKR_07170.
* D-Fructose 6-phosphate <=> D-Fructose 1,6-bisphosphate. Diphosphate + D-Fructose 6-phosphate <=> Orthophosphate + D-Fructose 1,6-bisphosphate (R00764, EC 2.7.1.90). Catalysed by ATP-dependent phosphofructokinase / diphosphate-dependent phosphofructokinase: ACJMKR_03430.
* GTP <=> Guanosine 3'-diphosphate 5'-triphosphate. ATP + GTP <=> AMP + Guanosine 3'-diphosphate 5'-triphosphate (R00429, EC 2.7.6.5). Catalysed by GTP pyrophosphokinase: relA (ACJMKR_04195); GTP diphosphokinase / guanosine-3',5'-bis(diphosphate) 3'-diphosphatase: spoT (ACJMKR_01675).
* Guanosine 3',5'-bis(diphosphate) <=> GDP. Guanosine 3',5'-bis(diphosphate) + H2O <=> GDP + Diphosphate (R00336, EC 3.1.7.2). Catalysed by GTP diphosphokinase / guanosine-3',5'-bis(diphosphate) 3'-diphosphatase: spoT.
* GDP <=> GTP. GTP + Pyruvate <=> GDP + Phosphoenolpyruvate (R00430, EC 2.7.1.40). Catalysed by pyruvate kinase: pyk.
* Xanthosine 5'-phosphate <=> Xanthosine. Xanthosine 5'-phosphate + H2O <=> Xanthosine + Orthophosphate (R02719, EC 3.1.3.5). Catalysed by 5'/3'-nucleotidase: surE.
* Deoxyguanosine <=> dGMP. dGMP + H2O <=> Deoxyguanosine + Orthophosphate (R01968, EC 3.1.3.5). Catalysed by 5'/3'-nucleotidase: surE.

The pathway described above: Metabolic pathways - Candidiatus Paracoxiella cheracis
KEGG pathway cchr01100
